One subsystem of Borkfalkia_sp904373255_corn_gapFilled_adapted (ParkinsonLab/Chicken_microbiome), a genome-scale metabolic model of an organism or community that the file does not name: 5 reactions and 3 genes.

1. D-arabinose aldose-ketose-isomerase, EC 5.3.1.3
   D-Arabinose <-> D-Ribulose  (cytosol)
   Genes: k141_394_1_1407

2. L-fucose aldose-ketose-isomerase, EC 5.3.1.25
   L-Fucose <-> L-Fuculose  (cytosol)
   Genes: k141_394_1_1407

3. ATP:L-fuculose 1-phosphotransferase, EC 2.7.1.51
   ATP + L-Fuculose -> H+ + ADP + L-Fuculose1-phosphate  (cytosol)
   Genes: k141_281_1621_3171 or k141_394_1420_2826

4. L-Fuculose-1-phosphate lactaldehyde-lyase, EC 4.1.2.17
   L-Fuculose1-phosphate <-> Glycerone-phosphate + L-Lactaldehyde  (cytosol)

5. D-arabinose aldose-ketose-isomerase, EC 5.3.1.3
   D-Arabinose <-> alpha-D-Ribulose  (cytosol)
   Genes: k141_394_1_1407

Genes: k141_394_1_1407, k141_281_1621_3171, k141_394_1420_2826

Subsystem: D-arabinose degradation I